SRR22360833_bin.1 (ParkinsonLab/Chicken_microbiome): L-cysteine biosynthesis I
Organism: an organism or community that the file does not name
6 reactions and 2 genes.

1. acetyl-CoA:L-serine O-acetyltransferase, EC 2.3.1.30
   L-Serine + Acetyl-CoA → CoA + O-Acetyl-L-serine  (cytosol)
   Genes: k141_23918_651_1304
   KEGG R00586; MetaNetX MNXR104275

2. O3-acetyl-L-serine:hydrogen-sulfide 2-amino-2-carboxyethyltransferase, EC 2.5.1.47
   O-Acetyl-L-serine + H2S → Acetate + L-Cysteine  (cytosol)
   Genes: k141_101126_1445_519
   KEGG R00897; MetaNetX MNXR97007

3. O3-Acetyl-L-serine acetate-lyase (adding hydrogen sulfide), EC 2.5.1.47
   O-Acetyl-L-serine + H2S2O3 ⇌ H+ + Acetate + S-sulfocysteine  (cytosol)
   Genes: k141_101126_1445_519
   KEGG R03132; MetaNetX MNXR95415

4. cysteine synthase (Selenide), EC 2.5.1.47
   O-Acetyl-L-serine + Selenide ⇌ H+ + Acetate + L-Selenocysteine  (cytosol)
   Genes: k141_101126_1445_519
   KEGG R03601; MetaNetX MNXR95414

5. O3-Acetyl-L-serine acetate-lyase (adding hydrogen sulfide), EC 2.5.1.47
   O-Acetyl-L-serine + Selenide → H+ + Acetate + Selenocysteine  (cytosol)
   Genes: k141_101126_1445_519
   KEGG R03601; MetaNetX MNXR95414

6. O3-acetyl-L-serine:thiosulfate 2-amino-2-carboxyethyltransferase (reducing, L-cysteine-forming), EC 2.5.1.47
   O-Acetyl-L-serine + H2S2O3 + trdrd → H+ + Acetate + L-Cysteine + Sulfite + trdox  (cytosol)
   Genes: k141_101126_1445_519
   KEGG R04859; MetaNetX MNXR95636

Genes: k141_23918_651_1304, k141_101126_1445_519